One subsystem of Mus musculus (SchroederLabWSU/ecMMU1868-TPS), a genome-scale metabolic model of Mus musculus: 1785 reactions (part 1 of 2).

1. Transport of Myo-Inositol 1-Phosphate, Proton Symport
   H+ [extracellular] + 1D-Myo-Inositol 1-Phosphate [extracellular] => H+ [cytoplasm] + 1D-Myo-Inositol 1-Phosphate [cytoplasm]

2. Transport of Myo-Inositol 1-Phosphate, Proton Symport (reversible)
   H+ [cytoplasm] + 1D-Myo-Inositol 1-Phosphate [cytoplasm] => H+ [extracellular] + 1D-Myo-Inositol 1-Phosphate [extracellular]

Boundary reactions, cytoplasm, closed by default: 12-Dehydrocholic acid; 12-Oxodeoxycholic acid; 12oxo-3alpha,7alpha-Dihydroxy-5beta-cholan-24-oic acid; 3-Dehydrochenodeoxychollyc acid; 7oxo-3alpha-hydroxy-5beta-cholan-24-oic acid; 3-Dehydrocholic acid; 3oxo-7alpha,12alpha-Dihydroxy-5beta-cholan-24-oic acid; 3-dehydro-Deoxycholate; 3-dehydro-Lithocholate; 4-Aminobutanoate; 4-S-Glutathionyl-5,6-Dihydroxyindoline; 5-S-Cysteinyldopamine; 6-Hydroxydopamine-Quinone; 7-Dehydrochenodeoxycholic acid; 7oxo-3alpha-hydroxy-5beta-cholan-24-oic acid; 7-Dehydrocholic acid; 7-Oxodeoxycholic acid; 7oxo-3alpha,12alpha-Dihydroxy-5beta-cholan-24-oic acid; N-Acetylmethionine; 5-S-Cysteinyldopa; 5,6-Indolequinone-2-Carboxylate; Dopaminochrome; 5-S-Glutathionyl-Dopamine; 5-S-Glutathionyl-L-Dopa; L-Cystine; L-Kynurenine; Acetylcholine; Adrenaline; Anthranilate; L-Ascorbate; (+)-Alpha-Tocopherol; Alpha-Tocotrienol; Beta-Tocopherol; Cholic acid-24glucuronide, CA-24G; Cholic acid 3-sulfate; Chenodeoxycholic acid-24glucuronide, CDCA-24G; Chenodeoxycholic acid-3glucuronide, CDCA-3G; Coprostanol; Deoxycholic acid-24glucuronide, CDA-24G; Deoxycholic acid-3glucuronide, CDA-3G; Deoxycholic acid 3-sulfate; Dopamine; Folate; D-Galactosamine; Glycocholic acid 3-sulfate; Glycochenodeoxycholic acid 3-sulfate; Glycodeoxycholic acid 3-sulfate; Glycoursodeoxycholic acid 3-sulfate; Hyocholic acid-24glucuronide, HCA-24G; Hyocholic acid-6glucuronide, HCA-6G; Hyodeoxycholic acid-24glucuronide, HDCA-24G; Hyodeoxycholic acid-6glucuronide, HDCA-6G; 2-Hydroxyhexadecanal; Histamine; Hyocholic acid; gamma-Muricholate; Isochenodeoxycholic acid; 3beta,7alpha-Dihydroxy-5beta-cholanic acid; Indole-5,6-Quinone; Isochenodeoxycholic acid; 3beta,7alpha,12alpha-Trihydroxy-5beta-cholanic acid; Potassium; 2-Keto-3-Deoxy-D-Glycero-D-Galactononic Acid; Kynurenic Acid; Lithocholic acid-24glucuronide, CDCA-24G; Lithocholic acid-3glucuronide, CDCA-3G; Lithocholic acid 3-sulfate; Melanin; Menaquinone-10; Menaquinone-11; Menaquinone-7; Menaquinone-8; Menaquinone-9; Myelin Sheath; Sodium; Nicotinamide; Nitrite; Norepinephrine; Phosphatidylcholine; Phosphocreatine; Phosphatidylethanolamine; Phytosphingosine-1-Phosphate; (R)-Pantothenate; Spermine; Serotonin; Taurine; Taurocholic acid 3-sulfate; Taurochenodeoxycholic acid 3-sulfate; Taurodeoxycholic acid 3-sulfate; Thiamine Diphosphate; Thiamine-Triphosphate; Taurohyocholic acid; N-(3alpha,6alpha,7alpha-Trihydroxy-5beta-cholan-24-oyl)taurine; Tachysterol 3; Tauroursodeoxycholic acid 3-sulfate; Tyramine; Ursocholic acid; 3alpha,7beta,12alpha-Trihydroxy-5beta-cholan-24-oic acid; 3alpha,7beta,12alpha-Trihydroxy-5beta-cholanic acid; 7beta-Hydroxyisocholic acid; 7-Epicholic acid; Ursodeoxycholic acid 3-sulfate; (+)-Gama-Tocopherol; Fatty Acid 11-Cis-Retinol; 25-Hydroxyvitamin D2; 3,4-Dihydroxyphenylacetaldehyde; 5(S)-Hydroperoxyeicosatetraenoic Acid; 7-Ketolithocholate; Fatty Acid 9-Cis-Retinol; Chenodeoxycholate; 5Beta-Cholestane-3Alpha,7Alpha,12Alpha,24S,25-Pentol; Lithocholate; Taurolithocholate; Glycolithocholate; Ursodeoxycholate; Tauroursodeoxycholate; Glycoursodeoxycholate; Sulfoglycolithocholate; Sulfotaurolithocholate; Sulfochenodeoxycholate; Tyr-194 Of Apo-Glycogenin Protein (Primer For Glycogen Synthesis); Adenosine-5'-Diphosphate-D-Ribose 2-Phosphate; 2-Oxoglutarate; L-Alanine; L-Arginine; L-Asparagine; L-Aspartate; Band Membrane Protein (Universal, Erythrocyte --> 2.1,3,4.1); Band Membrane Protein (Methylated, Universal, Erythrocyte -> 2.1,3,4.1); Biotin; Cervonyl Coenzyme A; Choline; Cholate; L-Citrulline; Coenzyme A; Cervonic Acid, C22:6 N-3; L-Cysteine; Deoxycholate; Glycochenodeoxycholate; 3Alpha,7Alpha-Dihydroxy-5Beta-Cholestanate; 13-Docosenoyl Coenzyme A; Flavin Adenine Dinucleotide Oxidized; Iron (Fe3+); Formate; Glycocholate; L-Glutamine; L-Glutamate; Glycine; Glycogen, Structure 2 (Glycogenin-1,6-{7[1,4-Glc], 4[1,4-Glc]}); Hexadecanoate (N-C16:0); L-Histidine; L-Isoleucine; L-Leucine; Linoleate; Linoleic Coenzyme A; Alpha-Linolenoyl Coenzyme A; Gamma-Linolenoyl Coenzyme A; L-Lysine; L-Methionine; 1D-Myo-Inositol 1,3,4,5-Tetrakisphosphate; 1D-Myo-Inositol 1,3,4-Trisphosphate; 1D-Myo-Inositol 1,4,5-Trisphosphate; (1R,2R,3R,4R,5R,6S)-2,3,5,6-Tetrahydroxy-4-(Phosphonatooxy)Cyclohexyl Phosphate; Nicotinamide Adenine Dinucleotide; Nicotinamide Adenine Dinucleotide Phosphate.

Boundary reactions, cytoplasm, closed by default: Octadecenoyl Coenzyme A (N-C18:1 Coenzyme A); L-Phenylalanine; Phylloquinone; Palmitoyl Coenzyme A (N-C16:0 Coenzyme A); L-Proline; Pyridoxamine; Pyridoxal; Pyridoxine; Fatty Acid Retinol; Retinol; L-Serine; Stearoyl Coenzyme A (N-C18:0 Coenzyme A); Triglyceride; Taurocholic acid; Taurochenodeoxycholate; Taurodeoxycholic Acid; 3Alpha,7Alpha,12Alpha-Trihydroxy-5Beta-Cholestanoate; 5,6,7,8-Tetrahydrofolate; L-Threonine; Timnodonic Acid C20:5, N-3; Eicosa-5,8,11,14,17-All-Cis-Pentaenoyl Coenzyme A; L-Tryptophan; L-Tyrosine; L-Valine; Calciol; 5Beta-Cholestane-3Alpha,7Alpha,26-Triol; 7Alpha-Hydroxycholest-4-En-3-One; 7Alpha,12Alpha-Dihydroxycholest-4-En-3-One.

Boundary reactions, nucleus, closed by default: 13-Cis-Oxo-Retinoic Acid; 13-Cis-Retinoate; 15S-Hydroperoxyeicosatetraenoate; Calcitriol; 4-Aminobutanoate; Biotin; Deoxyadenosine Triphosphate; Deoxycytidine-5'-Triphosphate; Deoxyguanosine-5'-Triphosphate; Deoxythymidine-5'-Triphosphate; Gda1 Hs; Ganglioside Gm1; 4 Hydroxy Retinoic Acid; Iinosine-5'-Triphosphate; 4-Oxo-13-Cis-Retinoate; 1-Phosphatidyl-1D-Myo-Inositol 3,5-Bisphosphate; All-Trans-Retinoate; (2S,3R)-2-Azaniumyl-3-Hydroxyoctadecyl Phosphate; Sphingosine 1-Phosphate.

Boundary reactions, endoplasmic_reticulum, closed by default: 15S-Hydroperoxyeicosatetraenoate; 5(S)-Hydroperoxyeicosatetraenoic Acid; Deacylated-(Phosphoethanolaminyl-Dimannosyl),(Phosphoethanolaminyl)-Mannosyl-Glucosaminyl-Acylphosphatidylinositol; Deacylated-Glycophosphatidylinositol (Gpi)-Anchored Protein; Ethanolamine Phosphate; Glycophosphatidylinositol (Gpi) Signal Sequence (C-Terminal Peptide); M3Gacpail Prot Heparan Sulfate; ({[(mannosyl),(phosphoethanolaminyl)]-dimannosyl},{phosphoethanolaminyl})-mannosyl-glucosaminyl-acylphosphatidylinositol-Protein (M4B); Sodium; Phosphatidylethanolamine; Palmitoyl Coenzyme A (N-C16:0 Coenzyme A); Protein-Linked Serine Residue (Glycosaminoglycan Attachment Site); Glycophosphatidylinositol (Gpi)-Anchored Protein Precursor.

Boundary reactions, peroxisome, closed by default: 15S-Hydroperoxyeicosatetraenoate; Sodium.

Boundary reactions, mitochondrion, closed by default: 1-Alpha,24R,25-Trihydroxyvitamin D2; Trans-4-Hydroxy-L-Proline; Biotin; Cob(Ii)Alamin; Deoxyadenosine Triphosphate; Deoxycytidine-5'-Triphosphate; Deoxyguanosine-5'-Triphosphate; Deoxythymidine-5'-Triphosphate; Gd3; Thiamin.

Boundary reactions, lysosome, closed by default: Protein Asparagine; Protein-Linked Serine Residue (Glycosaminoglycan Attachment Site); Protein-Linked Serine Or Threonine Residue (O-Glycosylation Site); Gd3; 4-Aminobutanoate.

Boundary reactions, Golgi, closed by default: Core 5; Core 7; Core 8; Disialyl-T Antigen; Gd3; GlcNac-Alpha-1,4-Core 2; Potassium; ((N-Acetyl-D-Glucosaminyl)5-(Alpha-D-Mannosyl)2-Beta-D-Mannosyl-Diacetylchitobiosyl)-L-Asparagine (Protein); Sodium; Sialyl-Tn Antigen; T-Antigen (Core 1).

Boundary reactions, extracellular, leaves the system: 10-Formyltetrahydrofolate-[Glu](5); 10-Formyltetrahydrofolate-[Glu](6); 10-Formyltetrahydrofolate-[Glu](7); 10-Formyltetrahydrofolate; Fatty Acid 11-Cis-Retinol; 11-Deoxycortisol; 11-Deoxycorticosterone; 12-Hydroperoxyeicosa-5,8,10,14-tetraenoate; 1,2-Diacyl-Sn-Glycerol (Didodecanoyl, N-C12:0); 12-Dehydrocholic acid; 12-Oxodeoxycholic acid; 12oxo-3alpha,7alpha-Dihydroxy-5beta-cholan-24-oic acid; 12 Hydroxy Arachidonic Acid; 12-HT or M-VI, 12-hydroxy tacrolimus; (R)-Propane-1,2-Diol; 13,31-O-Didesmethyl-tacrolimus; 13-Cis-Retinoate; 13-Cis-Retinoyl Glucuronide; Trimethylenediaminium; 13-O-desmethyl tacrolimus, 13-DMT or M-I; 1,4-Dihydroxy-midazolam; 13,15-O-didesmethyl tacrolimus; 15, 31-O-Didesmethyl-tacrolimus; 15S-Hydroperoxyeicosatetraenoate; 15-DMT or M-III, 15-O-desmethyl tacrolimus; 15-Keto-Prostaglandin F2A; 17Alpha-Hydroxypregnenolone; 17Alpha-Hydroxyprogesterone; 18 Hydroxy Arachidonic Acid; 1-Alpha,25-Dihydroxyvitamin D2; Calcitriol; 1 Acyl Phosphoglycerol; 1-hydroxy S-ibuprofen; 1-hydroxy S-ibuprofen-glucuronide; 1'-OH-midazolam-glucuronide; 1-Methylnicotinamide; 1'-OH-midazolam; 21-Hydroxypregnenolone; 2,3-Cyclic Uridine-5'-Monophosphate; 24R,25-Dihyoxyvitamin D2; (24R)-24,25-Dihydroxycalciol; 2-Hydroxy-4-Nitrophenolate; 25-Hydroxyvitamin D2; Calcidiol; 2-Hydroxy-3-Methyl-Valerate; 2-hydroxy-atorvastatin-acid / ortho-hydroxy-atorvastatin acid; 2-hydroxy-atorvastatin-acyl-glucuronide; 2-hydroxy-atorvastatin-lactone / ortho-hydroxy-atorvastatin lactone; 2-hydroxy-atorvastatin-lactone-glucuronide; 2-Hydroxybutyrate; 2-hydroxy-R-ibuprofen; 2-hydroxy-S-ibuprofen; 2-hydroxy S-ibuprofen-glucuronide; 2-Hydroxy-Isovalerate; 2-Hydroxyphenylacetate; 2-Methyl-3-Hydroxy-Butyrate; 2-Methyl-3-Hydroxy-Valerate; 2-Methylcitrate; 2-Oxobutanoate; 2-Oxoadipate; 2-Phospho-D-Glycerate; 31-DMT or M-II, 31-O-desmethyl tacrolimus; 3,4-Dihydroxymandelate; 3,4-Dihydroxyphenylethyleneglycol; 3,4-Dihydroxyphenylethanol; (3,4-Dihydroxyphenyl)Acetate; L-Dopa; 3-(4-Hydroxyphenyl)Lactate; 3-(4-Hydroxyphenyl)Pyruvate; 3,5-Cyclic Guanosine Monophosphate; 3'-alpha,5'beta-dihydroxy-pravastatin / 3'-alpha5'beta6'beta-trihydroxy pravastatin; 3,5-Diiodo-L-Tyrosine; 3',5'-dihydrodiol-simvastatin-lactone form; D-3-Amino-Isobutanoate; (S)-3-Aminoisobutyric Acid; 3-Hydroxy Butyryl Carnitine; 3-Hydroxydodecanoylcarnitine; 3-Hydroxydecanoylcarnitine; 3-Dehydrochenodeoxychollyc acid; 7oxo-3alpha-hydroxy-5beta-cholan-24-oic acid; 3-Dehydrocholic acid; 3oxo-7alpha,12alpha-Dihydroxy-5beta-cholan-24-oic acid; 3-dehydro-Deoxycholate; 3-dehydro-Lithocholate; 3-Hydroxy-3-Methyl-Glutarate; 3-Hydroxy-Adipate; 3-Hydroxyanthranilate; 3-Hydroxyhexadecenoylcarnitine; 3-Hydroxyhexadecanoylcarnitine; 3-hydroxy R-ibuprofen; 3-hydroxy S-ibuprofen; 3-hydroxy S-ibuprofen-glucuronide; 3-Hydroxyisovaleric Acid; 3''-hydroxy-lovastatin acid form; 3-Hydroxy-2-Methylpropanoate; 3-Hydroxypropionate; 3-(3-Hydroxy-Phenyl)Propionate; 3-(3-Hydroxy-Phenyl)Propionate Hydroxy Derivative Glucuronide; 3'-S-hydroxy-pravastatin; 3'-S-hydroxy-pravastatin-tetranor; 3'-hydroxy-simvastatin-acid form; 3-alpha-iso-pravastatin; 3-Iodo-L-Tyrosine; 3-Hydroxy-Isovaleryl Carnitine; 3-Methyl-Glutaconate; 3-Methyl-Glutarate; 3-Methylhistidine; 3-Methylimidazoleacetic Acid; 3-Methyl-2-Oxobutanoate; 3-Methyl-2-Oxopentanoate; 3-Methoxy-4-Hydroxymandelate; 3-Methoxytyramine; 3-Methyl-Thio-Propionate; 3-Hydroxyoctadecadienoylcarnitine; 3-Hydroxyoctadecanoyl Carnitine; 3-Hydroxy-Octadecenoyl Carnitine; 3-hydroxy-acetaminophen; 3-Hydroxy-Glutarate; 3-Hydroxy-Sebacic Acid; 3-Hydoxy-Suberic Acid; 3-Phospho-D-Glycerate; 3-Hydroxy-Tetradecanoyl Carnitine; 3-Hydroxy Tetradecenoyl-7-Carnitine; 3-Hydroxy Trans7,10-Hexadecadienoyl Carnitine; 3-Hydroxy Trans5,8Tetradecadienoyl Carnitine; 3-Ureidoisobutyrate; 3-Uridine-5'-Monophosphate; 4-Acetamidobutanoate; 4-Aminobutanoate; 4-Aminobutanal; 4-beta-OH-gliclazide; 4-S-Glutathionyl-5,6-Dihydroxyindoline; 4-hydroxy-atorvastatin-acid / para-hydroxy-atorvastatin acid; 4-hydroxy-atorvastatin-lactone / para-hydroxy-atorvastatin lactone; 4-Hydroxybenzoate; 4-Hydroxy Debrisoquine; 4-OH-midazolam-glucuronide; 4-Hydroxyphenylacetate; Trans-4-Hydroxy-L-Proline; 4-Methyl-2-Oxopentanoate; 4-Methylpentanal; 4-Hydroxy Tolbutamide; 4-Nitrophenolate; 4-Nitrophenyl Sulfate; 4-Hydroxy-Butyrate; 4-OH-midazolam; 4-Pyridoxate; 4-(Trimethylammonio)Butanoate; 3-keto-5,6,-dihydroxy-pravastatin; 5,6-Dihydrothymine; 5,6-Dihydrouracil; 5,6-epoxy-3-alpha-iso-pravastatin; 5(S)-Hydroperoxyeicosatetraenoic Acid; 5-Amino-2-Oxopentanoic Acid.

Boundary reactions, extracellular, leaves the system: 17Beta-Hydroxy-5Alpha-Androstan-3-One; 5Alpha-Dihydrotestosterone Glucuronide; 5Alpha-Dihydrotestosterone Sulfate; 5-Amino-4-Oxopentanoate; 5-S-Cysteinyldopamine; Pentaglutamyl Folate (Dhf); 5,8,11,14,17-Eicosapentenoic Acid; 5-Formyltetrahydrofolate; 5-Guanidino-2-Oxopentanoic Acid; 5-Hydroxy Omeprazole; 5-Hydroxyindoleacetate; 5-Hydroxy-L-Tryptophan; 5-Methylthioadenosine; 5-Methyltetrahydrofolate; 5-hydroxy-fluvastatin; 5-hydroxy-fluvastatin-glucuronide; 5-Hydroxyhexanoic Acid; 5-Oxoprolinate; Pentaglutamyl Folate (Thf); 6-alpha-OH-gliclazide; 6-beta-OH-gliclazide; 6-beta-OH-gliclazide-glucuronide; 6'-beta-carboxy-simvastatin-acid form; Hexaglutamyl Folate (Dhf); 6-epipravastatin; 6'-beta-hydroxy-lovastatin lactone form; 6'-beta-hydroxy-methyl-simvastatin-acid form; 6-Hydroxymelatonin; 6'-beta-hydroxy simvastatin acid; 6-Beta-Hydroxy Testosterone; 6'-exomethylene-lovastatin-acid form; 6'-exomethylene-lovastatin lactone form; 6-hydroxy-fluvastatin; 6-hydroxy-fluvastatin-glucuronide; Hexaglutamyl Folate (Thf); 7-alpha-OH-gliclazide; 7-beta-OH-gliclazide; 7-beta-OH-gliclazide-glucuronide; 7-Dehydrochenodeoxycholic acid; 7oxo-3alpha-hydroxy-5beta-cholan-24-oic acid; 7-Dehydrocholic acid; 7-Oxodeoxycholic acid; 7oxo-3alpha,12alpha-Dihydroxy-5beta-cholan-24-oic acid; Cholesta-5,7-Dien-3Beta-Ol; Heptaglutamyl Folate (Dhf); 7-hydroxy-3-alpha-iso-pravastatin; 7-Ketolithocholate; 7-Hydroxy-Octanoate; Heptaglutamyl Folate (Thf); Fatty Acid 9-Cis-Retinol; Nonanoic Acid; (S)-2-Aminobutanoate; Xanthurenic Acid; Chenodeoxycholate; N-Acetylmethionine; 5Alpha-Pregnane-3,20-Dione; 13-L-Hydroperoxylinoleic Acid; 5-Hydroxyeicosatetraenoate; (5Z,9E,14Z)-(8Xi,11R,12S)-11,12-Epoxy-8-Hydroxyicosa-5,9,14-Trienoate; 2-Hydroxyestrone; 2-Methoxyestrone; 16Alpha-Hydroxyestrone; 2-Hydroxyestradiol; 2-Methoxyestradiol-17Beta; Uroporphyrin I; Coproporphyrin I; Coproporphyrin Iii; Prostaglandin J2; Lipoxin A4; Lipoxin B4; (-)-Salsolinol; Picolinic Acid; Anandamide; 2-Arachidonoylglycerol; 5,6-Epoxy-8,11,14-eicosatrienoic Acid; 8,9-Epoxyeicosatrienoic Acid; 11,12-Epoxyeicosatrienoic Acid; 14,15-Epoxy-5,8,11-Eicosatrienoic Acid; 9,10-Epoxyoctadecenoic acid (9(10)-EpOME); (9Z)-12,13-Epoxyoctadecenoic acid (12(13)-EpOME); Alloxan; Malonic Dialdehyde; 6-Oxo-Prostaglandin F1Alpha; 5Beta-Cholestane-3Alpha,7Alpha,12Alpha,24S,25-Pentol; N-Acetyl-L-Cysteine; 17Alpha-Hydroxypregnenolone Sulfate; Homocysteine Thiolactone; 11-Dehydrothromboxane B2; N-Acetyl-L-Asparagine; 9-Cis-Retinoate; 5-Hydroxytryptophol; 3'-Carboxy-Alpha-Chromanol; Gama-Carboxyethyl-Hydroxychroman; Spermine Monoaldehyde; Spermine Dialdehyde; Spermidine Monoaldehyde 1; Spermidine Monoaldehyde 2; Spermidine Dialdehyde; Cyanosulfurous Acid Anion; 4-Hydroxy-2-Nonenal; 3-Methylcrotonoylglycine; Beta-Hydroxy-Beta-Methylbutyrate; 9,10-Hydroxyoctadec-12(Z)-Enoate; 12,13-Hydroxyoctadec-9(Z)-Enoate; 6,7-Dihydroxy-1,2,3,4-Tetrahydroisoquinoline; 3-O-Methyldopa; 5Alpha-Androstane-3Alpha,17Beta-Diol; Allopregnanolone; 3-Oxodocosanoyl Coenzyme A; 6-Trans-Leukotriene B4 (5S,12R-Dihydroxy-6E,8E,10E,14Z-Eicosatetraenoic Acid); 11-Cis-Eicosenoate; 15-Hydroxy-(8Z,11Z,13E)-Eicosatrienoate; Quinonoid Dihydrobiopterin; Maltononaose; Maltodecaose; Beta-Casomorphin; Neocasomorphin; Apelin-13; O-Methylhippurate; Hypochlorous Acid; Beta-Casomorphin (1-6); Neocasomorphin (1-5); Apelin (1-12); 15-Deoxy-Prostaglandin J2; Nitryl Chloride; N-Methylsalsolinol; Isovalerylglycine; Isobutyrylglycine; 2-Methylbutyrylglycine; 5-S-Glutathionyl-Dopamine; 21-Hydroxyallopregnanolone; 15-Deoxy-Pgd2; 1,2-Dehydrosalsolinol; Peroxynitrite; Kinetensin; Kinetensin 1-3; Kinetensin 1-7; Kinetensin 1-8; Kinetensin 4-8; Neuromedin N; Neuromedin N (1-4); Alpha-Cehc-Glucuronide; Gama-Cehc-Glucuronide; N-Acetyl-Seryl-Aspartyl-Lysyl-Proline; N-Acetyl-Seryl-Aspartate; Lysyl-Proline; Androsterone Sulfate; 5-Methoxytryptophol; 5,12,20-Trihete; 15R-Hydroxy-5Z,8Z,11Z,13E,17Z-Eicosapentaenoic Acid; 15(S)-(15R)-15-Hydroxyeicosa-5Z,8Z,11Z,13E,17Z-Pentaenoate; Leukotriene B5; (+-)-5-Hydroxy-6E,8Z,11Z,14Z,17Z-Eicosapentaenoic Acid.

Boundary reactions, extracellular, leaves the system: 18R-Hydroxy-5Z,8Z,11Z,14Z,16E-Eicosapentaenoic Acid; 5,15-Dihydroxyeicosatetraenoic Acid; 14,15-Dihete; Total fatty acid; Apoa1; ApoB100; ApoC1; ApoC2; ApoC3; ApoE; Hydrosulfide; Cis-Aconitate; 2,5-Dihydroxybenzoate; Chitobiose; Methylmalonate; L-3-Cyanoalanine; 4-Nitrophenyl-Phosphate; Dihydroneopterin; 3-Keto-Beta-D-Galactose; Lactose-6P; Galactosylglycerol; 3-Ketolactose; Gamma-Glutamyl-Beta-Cyanoalanine; Uroporphyrinogeni; Gamma-Glutamyl-3-Aminopropiononitrile; Cholest-5-En-3Beta-Yl Hexadecanoate; Galactan monomer 2, n-2; Galactan monomer 1, n-2; 9S,11,15S-Trihydroxy-Thromboxa-5Z,13E-Dien-1-Oic Acid; 3,3',5'-Triiodothyronine; Lithocholate; Taurolithocholate; Glycolithocholate; Ursodeoxycholate; Tauroursodeoxycholate; Glycoursodeoxycholate; Sulfoglycolithocholate; Sulfotaurolithocholate; Prostaglandin-A1; Prostaglandin-A2; Prostaglandin-B1; Prostaglandin-B2; Prostaglandin-C1; Prostaglandin-C2; Prostaglandin-E3; Prostaglandin-G2; Sulfochenodeoxycholate; L-2-Aminoadipate; L-Cysteic Acid; L-Homocystine; L-Kynurenine; L-Pipecolic Acid; 10Z-Heptadecenoic Acid; 11Z,14Z-Eicosadienoic Acid; 11Z,14Z,17Z-Eicosatrienoic Acid; 13Z-Eicosenoic Acid; 13Z-Octadecenoic Acid; 13Z,16Z-Docosadienoic Acid; 7Z-Octadecenoic Acid; 7Z-Tetradecenoic Acid; 1,2-Diacylglycerol-Chylomicron-Pool; 1,2-Diacylglycerol-VLDL-Pool; 10Z,13Z,16Z,19Z-Docosatetraenoic Acid; 10Z,13Z,16Z-Docosatriynoic Acid; 12Z,15Z,18Z,21Z-Tetracosatetraenoic Acid; 13Z,16Z,19Z-Docosatrienoic Acid; Monoacylglycerol-Chylomicron-Pool; 1-Acylglycerol-VLDL-Pool; 5-L-Gamma-Glutamyl Amino Acid; 7Z-Hexadecenoic Acid; 8Z,11Z-Eicosadienoic Acid; 9Z-Eicosenoic Acid; 9Z-Heptadecenoic Acid; 11Z-Docosenoic Acid; Fatty-Acid-Chylomicron-Pool; Fatty-Acid-VLDL-Pool; (GlcNAc)7 (Man)3 (Asn)1; (Gal)1 (GalNAc)1 (GlcNAc)1 (Ser/Thr)1; (Gal)4 (Glc)1 (GlcNAc)3 (LFuc)2 (Cer)1; D-Glucose 1,6-Bisphosphate; Glycodeoxycholic Acid; Heneicosanoic Acid; Heptylic Acid; Hyodesoxycholic Acid; Maltoheptaose; Maltohexaose; Maltopentaose; Maltotetraose; 5Z,8Z,11Z-Eicosatrienoic Acid; Nefa-Blood-Pool-In; Nefa-Blood-Pool-Out; Nonadecanoic Acid; 5Z-Tetradecenoic Acid; Retinyl Palmitate; Smcfa-Blood-Pool; Tags-Chylomicron-Pool; Tricosanoic Acid; Tridecanoic Acid; Undecylic Acid; V3(Neuac)2-Gb5Cer ((Gal)3 (GalNAc)1 (Glc)1 (Neu5Ac)2 (Cer)1); Valeric Acid; 17Z-Hexacosenoic Acid; N(1)-Acetylspermidine; N-Acetyl-L-Aspartate; R Total 2 Position; R Total 3 Position; Trans-4-Coumarate; Tyr-194 Of Apo-Glycogenin Protein (Primer For Glycogen Synthesis); Ammonioacetone; D-Arabitol; L-Arabinitol; Acetate; Acetoacetate; Acetaldehyde; Acetone; N-Acetyl-D-Galactosamine; Type Iiia Glycolipid; Type Iiiab; N-Acetyl-D-Glucosamine; N-Acetyl-L-Glutamate; Acetyl-Glycine; Acetylcholine; Acetylhomoserine; Acetyl Isoleucine (Chemspider Id: 9964364); N-Acetylleucine; Acetyl-L-Lysine; N-Acetyl-D-Mannosamine; acetaminophen/paracetamol; Acetaminophen glucuronide; acetaminophen-glutathione-conjugate; Sialyl-(1,3)-Sialyl-(2,6)-Galactosylgloboside; Salyl-(2,3)-Sialyl-(2,6)-Galactosylgloboside; 3',8'-LD1; Disialyl-Galactosylgloboside; N-Acetylneuraminate; Vi3Neuac-Nlc6Cer; N(2)-Acetyl-L-Ornithine; O-Acetylcarnitine; Acetyl-Threonine; N-Acetyl-Tyrosine; Adenine; Adenosine; Adenosine Diphosphate; Adipic Acid; Adenosine-5'-Diphosphate-D-Mannose; 2-Hydroxyadipic Acid; Adenosine-5'-Diphosphate-D-Ribose 2-Phosphate; Adenosine-5'-Diphosphate-Ribose; Adrenic Acid; Adrenaline.

Boundary reactions, extracellular, leaves the system: Aflatoxin B1; Agmatine; 3Alpha-Hydroxy-5Beta-Androstan-17-One; 3Alpha-Hydroxy-5Beta-Androstan-17-One 3-Glucosiduronic Acid; S-Adenosyl-L-Homocysteine; 7,8-Dihydroneopterin 3-Triphosphate; 5-Amino-1-(5-Phospho-D-Ribosyl)Imidazole-4-Carboxamide; 1-Alkyl 2-Lysoglycerol 3-Phosphocholine; 2-Oxoglutarate; Beta-Alanine; D-Alanine; L-Alanine; D-Alanyl-D-Alanine; Alanyl-Arginyl-Cysteine; Alanyl-Arginyl-Glycine; Alanyl-Asparaginyl-Leucine; Alanyl-Glycyl-Lysine; Alanyl-Histidyl-Alanine; Alanyl-Lysine-Threonine; Aldosterone; allopurinol; Allantoin; AM19 (cyclosporine); AM1A4N (cyclosporine); AM1Ac (cyclosporine); AM1A (cyclosporine); AM1AL (cyclosporine); AM1c4N9 (cyclosporine); AM1c9 (cyclosporine); AM1c (cyclosporine); AM1c-glucuronide (cyclosporine); AM1 (cyclosporine); AM4N9 (cyclosporine); AM4N (cyclosporine); AM9 (cyclosporine); S-Adenosyl-L-Methionine; S-Adenosylmethioninamine; Adenosine Monophosphate; 19-Hydroxyandrost-4-Ene-3,17-Dione; 5Alpha-Androstane-3,17-Dione; Androst-4-Ene-3,17-Dione; Androsterone; Androsterone 3-Glucosiduronic Acid; Anthranilate; Antipyrine; Alpha-Pinene Oxide; (+)-Alpha-Pinene; (20S)-20-Hydroxypregn-4-En-3-One; Aquacob(III)Alamin; L-Arabinose; Arachidic Acid; Arachidoyl Coenzyme A; Arachidonate; O-Arachidonoyl Ethanolamine; D-Arginine; L-Arginine; Arginyl-Alanyl-Alanine; Arginyl-Alanine-Phenylalanine; Arginyl-Alanyl-Threonine; Arginyl-Arginine; Arginyl-Arginyl-Lysine; Arginyl-Arginyl-Metheonine; Arginyl-Cystinyl-Glycine; Arginyl-Cystinyl-Serine; Arginyl-Glutamyl-Glutamate; Arginyl-Glutamyl-Proline; Arginyl-Glycyl-Glycine; Arginyl-Histidyl-Threonine; Arginyl-Leucyl-Phenylalanine; Arginyl-Lysyl-Aspartate; Arginyl-Phenylalanine-Arginine; Arginyl-Prolyl-Methionine; Arginyl-Prolyl-Threonine; Arginyl-Seryl-Serine; L-Arginosuccinic Acid; Argtyrval; Arginyl-Valyl-Cysteine; Arginyl-Valyl-Tryptophan; L-Ascorbate; L-Asparagine; Asparaginyl-Asparaginyl-Arginine; Asparaginyl-Cysteinyl-Cysteine; Asparaginyl-Methionyl-Proline; Asparaginyl-Phenylalanyl-Aspartate; Asparaginyl-Phenylalanyl-Cysteine; Asparaginyl-Tyrosyl-Glycine; Asparaginyl-Tyrosyl-Phenylalanine; Asparaginyl-Tyrosyl-Threonine; D-Aspartate; L-Aspartate; Asparaginyl-Alanyl-Arginine; Aspartyl-Asparaginyl-Glutamate; Aspartyl-Glutamate; Aspartyl-Glutamyl-Proline; Aspartyl-Glutamyl-Tryptophan; Aspartyl-Histidyl-Cysteine; Aspartyl-Histidyl-Proline; Aspartyl-Lysyl-Glutamate; Aspartyl-Lysyl-Histidine; Aspartyl-Methionyl-Aspartate; Aspartyl-Prolyl-Lysine; Aspartyl-Valyl-Asparagine; Adenosine Triphosphate; atorvastatin-acid; atorvastatin-lactone; (+)-Alpha-Tocopherol; Alpha-Tocotrienol; Beta-Glucans; N-Benzoylglycinate; (R)-3-Hydroxybutyrate; Bis(Beta-Glucosyluronate)Bilirubin; Mono(Glucosyluronic Acid)Bilirubin; Bilirubin; Biliverdin; Biocytin; Biotin; Butyrate; Beta-Tocopherol; Benzoate; Decenoyl Carnitine; Decanoyl Carnitine; Sebacoyl Carnitine; Dodecanedioyl Carnitine; Hexadecanedioic Acid Mono-L-Carnitine Ester; Malonyl Carnitine; Butyryl Carnitine; Succinyl Carnitine; Tiglyl Carnitine; Glutaryl Carnitine; Hexanoyl Carnitine; Adipoyl Carnitine; Octenoyl Carnitine; Octanoyl Carnitine; Suberyl Carnitine; Cholic acid-24glucuronide, CA-24G; Cholic acid 3-sulfate; N-Carbamoyl-Beta-Alaninate; 3,5-Cyclic Adenosine Monophosphate; Caproic Acid; R-carboxy ibuprofen; S-carboxy ibuprofen; S-carboxy ibuprofen glucuronide; Carnosine; Beta-Carotene; (-)-Trans-Carveol; N-Carbamoyl-L-Aspartate; Chenodeoxycholic acid-24glucuronide, CDCA-24G; Chenodeoxycholic acid-3glucuronide, CDCA-3G; Cytidine-5'-DIphosphate; Cytidine-5'-Diphosphate-Ethanolamine.

Boundary reactions, extracellular, leaves the system: L-Cysteinylglycine; Choline; Cholate; Choline Phosphate; Pooled cholesterol ester; Cholesterol; Cholesterol Sulfate; Chitin; Citrate; L-Citrulline; Docosapentaenoic Acid; Cytidine 5'-Monophosphate; Cytidine-5'-Monophosphate-N-Acetyl-Beta-Neuraminate; Carbon Dioxide; Carbon Monoxide; Coenzyme A; Cocaine; Coprostanol; Core 4; Core 5; Core 7; Core 8; Cortisone; Coumarin; Coproporphyrinogen I; Creatine; carboxy-gliclazide; N-Acylsphingosine; Ceramide 1-Phosphate; L-Carnitine; Creatinine; Cortisol; Corticosterone; Cervonic Acid, C22:6 N-3; cerivastatin; cerivastatin-M1; cerivastatin-M23; cerivastatin-M24; cyclosporine; cyclosporine-sulphate; Cytosine; Chondroitin Sulfate A (GalNac4S-Glca) Proteoglycan; Chondroitin Sulfate B / Dermatan Sulfate (Idoa2S-GalNac4S) Proteoglycan; Chondroitin Sulfate C (GalNac6S-Glca) Proteoglycan; Chondroitin Sulfate D (GlcNac6S-Glca2S) Proteoglycan; Chondroitin Sulfate E (GalNac4,6Dis-Glca) Proteoglycan; Cytidine-5'-Triphosphate; Hydrogen Cyanide; Cyanate; L-Cysteine; cysteine-conjugate-acetaminophen; Cysteamine; Cystyl-Asparaginyl-Methionine; Cystyl-Aspartyl-Phenylalanine; Cystyl-Cysteine; Cystyl-Glutaminyl-Methionine; Cystyl-Glutamyl-Histidine; Cystyl-Glutamyl-Tryptophan; L-Cystine; Cystyl-Leucyl-Threonine; Cystyl-Seryl-Methionine; L-Cystathionine; Cystyl-Tyrosyl-Asparagine; Cytidine; 2-Deoxyadenosine; Diglyceride; Deoxycholic acid-24glucuronide, CDA-24G; Deoxycholic acid-3glucuronide, CDA-3G; Deoxycholic acid 3-sulfate; Deoxycholate; Deoxycytidylic Acid; (4Z,7Z,10Z,13Z,16Z)-Docosa-4,7,10,13,16-Pentaenoic Acid; Deoxycytidine; Dodecanoic Acid; Lauroyl Carnitine; Dodecenoyl Carnitine; Debrisoquine; Decadienoyl Carnitine; deoxy-fluvastatin-dinor; N-desisopropyl-fluvastatin; Glycochenodeoxycholate; Dgmp; Deoxyguanosine; Deoxyguanosine-5'-Triphosphate; Glycerone; Dihydroxyacetone Phosphate; 6,7-Dihydrobiopterin; 3Alpha,7Alpha-Dihydroxy-5Beta-Cholestanate; Dehydroascorbide; 3Beta-Hydroxyandrost-5-En-17-One; 3Beta-Hydroxyandrost-5-En-17-One 3-Sulfate; 7,8-Dihydrofolate; dehydro-gliclazide; C12:0-Ethanolamide, Didecanoyl Ethanolamide; Digalactosylceramidesulfate; Dihomo-Gamma-Linolenoyl Ethanolamide; Deoxyinosine; Deoxyinosine-5'-Triphosphate; Dihomo-Gamma-Linolenate; Demethylated Antipyrine; N,N-Dimethylglycine; 2,6 Dimethylheptanoyl Carnitine; 13-Docosenoate; Docosahexaenoyl Ethanolamide; Docosanoic Acid; Docosanedioicacid; Docosatetraenoyl Ethanolamide (22:4, Delta 7, 10, 13, 16); Dodecanedioic Acid; Dolichol, Human Liver Homolog; Dopamine-3-O-Glucuronide; Dopamine-4-O-Glucuronide; Dopamine 4-O-Sulphate; Dopamine; Dopamine 3-O-Sulfate; Dephospho Coenzyme A; 2-Deoxy-D-Ribose; Disialyl-T Antigen; Desmosterol; desacyl dehydro-pravastatin; Deoxythymidine-5'-Diphosphate; Deoxythymidine-5'-Phosphate; Deoxythymidine-5'-Triphosphate; Deoxyuridine; Phosphorylase-Limit Dextrin (Glycogenin-1,6{4[1,4-Glc], 4[1,4-Glc]}); Aflatoxin B1 Exo-8,9-Epoxide; 16Alpha-Hydroxydehydroepiandrosterone; Ebastine; Hydroxylated Ebastine; Ecgoninium Methyl Ester; Trans,Cis,Cis-2,11,14-Eicosatrienoic Acid; Omega-3-Arachidonic Acid; (9E)-Octadecenoic Acid; Elaidic carnitine; 31-O-Desmethyl,19-Hydroxy,37, 39-Epoxy-tacrolimus; Estradiol; 17Beta-Estradiol 3-Glucosiduronic Acid; Estriol; 16-Glucuronide-Estriol; Estrone; Estrone 3-Glucosiduronic Acid; Estrone 3-Sulfate; Ethanolamine; Ethanolamine Phosphate; Ethylmalonic Acid; Ethanol; F1Alpha; Flavin Adenine Dinucleotide Oxidized; Formaldehyde; D-Fructose 1,6-Bisphosphate; Iron (Fe2+).

Subsystem: Exchange/demand reaction